# Pyruvate metabolism - Streptococcus equi subsp. zooepidemicus ATCC 35246
KEGG pathway sezo00620
Organism: Streptococcus equi subsp. zooepidemicus ATCC 35246 (Prokaryotes > Bacteria > Bacilli > Streptococcus)
The steps and any description are KEGG's general ones. This genome's genes are matched to them by orthology.
Class: Metabolism > Carbohydrate metabolism

## Pyruvate oxidation, pyruvate => acetyl-CoA (module M00307, complete in this genome)
1. Pyruvate + Thiamin diphosphate => 2-(alpha-Hydroxyethyl)thiamine diphosphate. Pyruvate + Thiamin diphosphate <=> 2-(alpha-Hydroxyethyl)thiamine diphosphate + CO2 (R00014, EC 1.2.4.1). Catalysed by pyruvate dehydrogenase E1 component subunit alpha: pdhA (SeseC_01579); pyruvate dehydrogenase E1 component subunit beta: pdhB (SeseC_01578).
2. 2-(alpha-Hydroxyethyl)thiamine diphosphate + Enzyme N6-(lipoyl)lysine <=> [Dihydrolipoyllysine-residue acetyltransferase] S-acetyldihydrolipoyllysine + Thiamin diphosphate (R03270, EC 1.2.4.1). Catalysed by pyruvate dehydrogenase E1 component subunit alpha: pdhA; pyruvate dehydrogenase E1 component subunit beta: pdhB.
3. [Dihydrolipoyllysine-residue acetyltransferase] S-acetyldihydrolipoyllysine <=> Acetyl-CoA + Enzyme N6-(dihydrolipoyl)lysine. Acetyl-CoA + Enzyme N6-(dihydrolipoyl)lysine <=> CoA + [Dihydrolipoyllysine-residue acetyltransferase] S-acetyldihydrolipoyllysine (R02569, EC 2.3.1.12). Catalysed by pyruvate dehydrogenase E2 component (dihydrolipoyllysine-residue acetyltransferase): aceF (SeseC_01577).
- Alternative to steps 1-3: Pyruvate => Acetyl-CoA. Pyruvate + CoA + NAD+ <=> Acetyl-CoA + CO2 + NADH + H+ (R00209, EC 1.2.1.104). Catalysed by pyruvate dehydrogenase E1 component subunit alpha: pdhA; pyruvate dehydrogenase E1 component subunit beta: pdhB; dihydrolipoyl dehydrogenase: lpd (SeseC_01576); pyruvate dehydrogenase E2 component (dihydrolipoyllysine-residue acetyltransferase): aceF.
4. Enzyme N6-(dihydrolipoyl)lysine <=> Enzyme N6-(lipoyl)lysine. Enzyme N6-(dihydrolipoyl)lysine + NAD+ <=> Enzyme N6-(lipoyl)lysine + NADH + H+ (R07618, EC 1.8.1.4). Catalysed by dihydrolipoyl dehydrogenase: lpd.

## Phosphate acetyltransferase-acetate kinase pathway, acetyl-CoA => acetate (module M00579, complete in this genome)
1. Acetyl-CoA <=> Acetyl phosphate. Acetyl-CoA + Orthophosphate <=> CoA + Acetyl phosphate (R00230, EC 2.3.1.8). Catalysed by phosphate acetyltransferase: pta (SeseC_01368).
2. Acetyl phosphate <=> Acetate. ATP + Acetate <=> ADP + Acetyl phosphate (R00315, EC 2.7.2.1). Catalysed by acetate kinase: ackA (SeseC_00128).

## Further reactions
- Phosphoenolpyruvate => Oxaloacetate. Orthophosphate + Oxaloacetate <=> H2O + Phosphoenolpyruvate + CO2 (R00345, EC 4.1.1.31). Catalysed by phosphoenolpyruvate carboxylase: ppc (SeseC_00967).
- Phosphoenolpyruvate => Pyruvate. ATP + Pyruvate <=> ADP + Phosphoenolpyruvate (R00200, EC 2.7.1.40). Catalysed by pyruvate kinase: pyk (SeseC_01168).
- Acetyl phosphate => Acetate. Acetyl phosphate + H2O <=> Acetate + Orthophosphate (R00317, EC 3.6.1.7). Catalysed by acylphosphatase: acyP (SeseC_02207).
- Acetyl-CoA + Formate <=> Pyruvate. Acetyl-CoA + Formate <=> CoA + Pyruvate (R00212, EC 2.3.1.54). Catalysed by formate C-acetyltransferase: pflD (SeseC_00379).
- Acetyl-CoA => Acetoacetyl-CoA. 2 Acetyl-CoA <=> CoA + Acetoacetyl-CoA (R00238, EC 2.3.1.9). Catalysed by acetyl-CoA C-acetyltransferase: SeseC_01800, atoB (SeseC_01935).
- Acetyl-CoA => Malonyl-CoA. ATP + Acetyl-CoA + HCO3- <=> ADP + Orthophosphate + Malonyl-CoA (R00742, EC 6.4.1.2). Catalysed by acetyl-CoA carboxylase, biotin carboxylase subunit: accC (SeseC_00485); acetyl-CoA carboxylase carboxyl transferase subunit alpha: accA (SeseC_00487); acetyl-CoA carboxylase carboxyl transferase subunit beta: accD (SeseC_00486); acetyl-CoA carboxylase biotin carboxyl carrier protein: accB (SeseC_00483).
- Phosphoenolpyruvate => Pyruvate. Nucleoside triphosphate + Pyruvate <=> NDP + Phosphoenolpyruvate (R02320, EC 2.7.1.40). Catalysed by pyruvate kinase: pyk.
- Oxaloacetate => Pyruvate. Oxaloacetate + 2 Sodium cation <=> Pyruvate + CO2 + 2 Sodium cation (R12212, EC 7.2.4.2). Catalysed by oxaloacetate decarboxylase (Na+ extruding) subunit alpha: pycB (SeseC_01300); carboxybiotin decarboxylase: oadB (SeseC_01292).
- (S)-Lactate <=> Pyruvate. (S)-Lactate + NAD+ <=> Pyruvate + NADH + H+ (R00703, EC 1.1.1.27). Catalysed by L-lactate dehydrogenase: ldh (SeseC_01349).
- Acetaldehyde <=> Acetyl-CoA. Acetaldehyde + CoA + NAD+ <=> Acetyl-CoA + NADH + H+ (R00228, EC 1.2.1.10). Catalysed by acetaldehyde dehydrogenase / alcohol dehydrogenase: adhE (SeseC_00051).
- Ethanol <=> Acetaldehyde. Ethanol + NAD+ <=> Acetaldehyde + NADH + H+ (R00754, EC 1.1.1.1). Catalysed by acetaldehyde dehydrogenase / alcohol dehydrogenase: adhE; alcohol dehydrogenase, propanol-preferring: adhP (SeseC_00054).
- (R)-S-Lactoylglutathione => (R)-Lactate. (R)-S-Lactoylglutathione + H2O <=> Glutathione + (R)-Lactate (R01736, EC 3.1.2.6). Catalysed by hydroxyacylglutathione hydrolase: SeseC_00982.

## Modules complete in this genome
- Phosphate acetyltransferase-acetate kinase pathway, acetyl-CoA => acetate (M00579)
- Pyruvate oxidation, pyruvate => acetyl-CoA (M00307)
